# Biosynthesis of secondary metabolites - Flavihumibacter fluvii (part 2 of 3)
KEGG pathway flc01110
Organism: Flavihumibacter fluvii (Prokaryotes > Bacteria > Bacteroidota > Flavihumibacter)
Derived from the reference map by orthology, which does not show that the pathway is active here.

Ornithine-ammonia cycle (module M00978, partly present):
4. L-Citrulline <=> N-(L-Arginino)succinate. ATP + L-Citrulline + L-Aspartate <=> AMP + Diphosphate + N-(L-Arginino)succinate (R01954, EC 6.3.4.5). Catalysed by argininosuccinate synthase: argG (KJS93_03040).
5. N-(L-Arginino)succinate <=> L-Arginine. N-(L-Arginino)succinate <=> Fumarate + L-Arginine (R01086, EC 4.3.2.1). Catalysed by argininosuccinate lyase: argH (KJS93_03070).
6. L-Arginine <=> CO2 + Ammonia. Reaction R13308. No gene is listed for this step.

Phenylalanine biosynthesis, chorismate => phenylpyruvate => phenylalanine (module M00024, partly present):
1. Chorismate <=> Prephenate (R01715, EC 5.4.99.5). Catalysed by chorismate mutase: KJS93_03970.
2. Prephenate <=> Phenylpyruvate. Prephenate <=> Phenylpyruvate + H2O + CO2 (R01373, EC 4.2.1.51). Catalysed by prephenate dehydratase: KJS93_03955.
3. Phenylpyruvate <=> L-Phenylalanine. L-Phenylalanine + 2-Oxoglutarate <=> Phenylpyruvate + L-Glutamate (R00694, EC 2.6.1.1, 2.6.1.9). Catalysed by aspartate aminotransferase: KJS93_01885, KJS93_09000, KJS93_17545; histidinol-phosphate aminotransferase: hisC, KJS93_04775, KJS93_12320.

Trehalose biosynthesis, D-glucose-1P => trehalose (module M00565, partly present):
1. D-Glucose 1-phosphate <=> ADP-glucose. ATP + D-Glucose 1-phosphate <=> Diphosphate + ADP-glucose (R00948, EC 2.7.7.27). Catalysed by glucose-1-phosphate adenylyltransferase: KJS93_06325.
2. ADP-glucose <=> Amylose. ADP-glucose + Amylose <=> ADP + Amylose (R02421, EC 2.4.1.21). Catalysed by starch synthase: KJS93_06320, KJS93_08075.
3. Amylose <=> Starch (R02110, EC 2.4.1.18). Catalysed by 1,4-alpha-glucan branching enzyme: glgB (KJS93_06350).
4. Starch <=> Maltodextrin. Reaction R11261. No gene is listed for this step.
5. Maltodextrin <=> 1-alpha-D-[(1->4)-alpha-D-Glucosyl](n-1)-alpha-D-glucopyranoside. Reaction R01824. No gene is listed for this step.
6. 1-alpha-D-[(1->4)-alpha-D-Glucosyl](n-1)-alpha-D-glucopyranoside <=> alpha,alpha-Trehalose. Reaction R11256. No gene is listed for this step.

Lutein biosynthesis, plants, lycopene => lutein (module M01040, partly present):
1. Lycopene <=> delta-Carotene. Reaction R06963. No gene is listed for this step.
2. delta-Carotene <=> alpha-Carotene (R06962, EC 5.5.1.19). Catalysed by lycopene beta-cyclase: KJS93_20225.
3. alpha-Carotene <=> Zeinoxanthin. alpha-Carotene + 2 Reduced ferredoxin + H+ + Oxygen <=> Zeinoxanthin + 2 Oxidized ferredoxin + H2O (R07530, EC 1.14.15.24). Catalysed by beta-carotene 3-hydroxylase: KJS93_20220.
4. Zeinoxanthin <=> Lutein. Reaction R07531. No gene is listed for this step.

Further reactions:
  3-Oxo-OPC8-CoA <=> OPC6-CoA. OPC6-CoA + Acetyl-CoA <=> CoA + 3-Oxo-OPC8-CoA (R07891, EC 2.3.1.16). Catalysed by acetyl-CoA acyltransferase: KJS93_21105.
  3-Oxo-OPC6-CoA <=> OPC4-CoA. OPC4-CoA + Acetyl-CoA <=> CoA + 3-Oxo-OPC6-CoA (R07895, EC 2.3.1.16). Catalysed by acetyl-CoA acyltransferase: KJS93_21105.
  3-Oxo-OPC4-CoA <=> (+)-7-Isojasmonic acid CoA. (+)-7-Isojasmonic acid CoA + Acetyl-CoA <=> CoA + 3-Oxo-OPC4-CoA (R07899, EC 2.3.1.16). Catalysed by acetyl-CoA acyltransferase: KJS93_21105.
  15-cis-Phytoene <=> all-trans-Phytofluene. 15-cis-Phytoene + Acceptor <=> all-trans-Phytofluene + Reduced acceptor (R09692, EC 1.3.99.28, 1.3.99.29, 1.3.99.31). Catalysed by phytoene desaturase: crtI (KJS93_20205).
  all-trans-Phytofluene <=> all-trans-zeta-Carotene. all-trans-Phytofluene + Acceptor <=> all-trans-zeta-Carotene + Reduced acceptor (R04787, EC 1.3.99.28, 1.3.99.29, 1.3.99.31). Catalysed by phytoene desaturase: crtI.
  all-trans-zeta-Carotene <=> all-trans-Neurosporene. all-trans-zeta-Carotene + Reduced acceptor + Oxygen <=> all-trans-Neurosporene + 2 H2O + Acceptor (R04798, EC 1.3.99.26, 1.3.99.28, 1.3.99.31). Catalysed by phytoene desaturase: crtI.
  all-trans-Neurosporene <=> Lycopene. all-trans-Neurosporene + Reduced acceptor + Oxygen <=> Lycopene + Acceptor + 2 H2O (R04800, EC 1.3.99.26, 1.3.99.31). Catalysed by phytoene desaturase: crtI.
  Acetyl-CoA <=> Acetoacetyl-CoA. 2 Acetyl-CoA <=> CoA + Acetoacetyl-CoA (R00238, EC 2.3.1.16, 2.3.1.9). Catalysed by acetyl-CoA C-acetyltransferase: KJS93_06005; acetyl-CoA acyltransferase: KJS93_21105.
  trans-Anhydromevalonate 5-phosphate <=> Isopentenyl phosphate. trans-Anhydromevalonate 5-phosphate <=> Isopentenyl phosphate + CO2 (R12895, EC 4.1.1.126). Catalysed by flavin prenyltransferase: KJS93_01485.
  1,4-Dihydroxy-2-naphthoyl-CoA <=> 1,4-Dihydroxy-2-naphthoate. 1,4-Dihydroxy-2-naphthoyl-CoA + H2O <=> 1,4-Dihydroxy-2-naphthoate + CoA (R07262, EC 3.1.2.28). Catalysed by 1,4-dihydroxy-2-naphthoyl-CoA hydrolase: KJS93_08745.
  Glycine <=> L-Serine. 5,10-Methylenetetrahydrofolate + Glycine + H2O <=> Tetrahydrofolate + L-Serine (R00945, EC 2.1.2.1). Catalysed by glycine hydroxymethyltransferase: KJS93_21630.
  Hydroxypyruvate <=> D-Glycerate. D-Glycerate + NAD+ <=> Hydroxypyruvate + NADH + H+ (R01388, EC 1.1.1.29). Catalysed by glycerate dehydrogenase: KJS93_01415.
  Glycine <=> Ammonia. Glycine + Tetrahydrofolate + NAD+ <=> 5,10-Methylenetetrahydrofolate + Ammonia + CO2 + NADH + H+ (R01221, EC 1.4.1.27). Catalysed by glycine cleavage system P protein (glycine dehydrogenase): gcvP (KJS93_05100); dihydrolipoyl dehydrogenase: lpdA (KJS93_09110); glycine cleavage system T protein (aminomethyltransferase): gcvT (KJS93_17170); glycine cleavage system H protein: gcvH (KJS93_14010), KJS93_14840.
  Demethylmenaquinol <=> Menaquinol. Demethylmenaquinol + S-Adenosyl-L-methionine <=> Menaquinol + S-Adenosyl-L-homocysteine (R09736, EC 2.1.1.163). Catalysed by demethylmenaquinone methyltransferase / 2-methoxy-6-polyprenyl-1,4-benzoquinol methylase: ubiE (KJS93_21215).
  4-Hydroxybenzoate + all-trans-Polyprenyl diphosphate <=> 4-Hydroxy-3-polyprenylbenzoate. all-trans-Polyprenyl diphosphate + 4-Hydroxybenzoate <=> 4-Hydroxy-3-polyprenylbenzoate + Diphosphate (R05000, EC 2.5.1.39). Catalysed by 4-hydroxybenzoate polyprenyltransferase: ubiA (KJS93_04935).
  4-Hydroxy-3-polyprenylbenzoate <=> 2-Polyprenylphenol. 2-Polyprenylphenol + CO2 <=> 4-Hydroxy-3-polyprenylbenzoate (R04985, EC 4.1.1.98). Catalysed by 4-hydroxy-3-polyprenylbenzoate decarboxylase: KJS93_06650; flavin prenyltransferase: KJS93_01485.
  2-Methoxy-6-all-trans-polyprenyl-1,4-benzoquinol <=> 5-Methoxy-2-methyl-3-(all-trans-polyprenyl)benzene-1,4-diol. S-Adenosyl-L-methionine + 2-Methoxy-6-all-trans-polyprenyl-1,4-benzoquinol <=> S-Adenosyl-L-homocysteine + 5-Methoxy-2-methyl-3-(all-trans-polyprenyl)benzene-1,4-diol (R09737, EC 2.1.1.201). Catalysed by demethylmenaquinone methyltransferase / 2-methoxy-6-polyprenyl-1,4-benzoquinol methylase: ubiE.
  3,4-Dihydroxy-L-phenylalanine <=> 4,5-seco-Dopa. 3,4-Dihydroxy-L-phenylalanine + Oxygen <=> 4,5-seco-Dopa (R08836, EC 1.13.11.-). Catalysed by 4,5-DOPA dioxygenase extradiol: ygiD (KJS93_06845).
  D-Fructose 6-phosphate <=> D-Mannose 6-phosphate. D-Mannose 6-phosphate <=> D-Fructose 6-phosphate (R00772, EC 5.3.1.8). Catalysed by mannose-6-phosphate isomerase: manA (KJS93_02195).
  D-Mannose 6-phosphate <=> D-Mannose 1-phosphate (R01818, EC 5.4.2.8). Catalysed by phosphomannomutase: glmM (KJS93_04905).
  D-Mannose 1-phosphate <=> GDP-mannose. GTP + D-Mannose 1-phosphate <=> Diphosphate + GDP-mannose (R00885, EC 2.7.7.13). Catalysed by mannose-1-phosphate guanylyltransferase: KJS93_16510.
  Uroporphyrinogen III <=> Precorrin 2. 2 S-Adenosyl-L-methionine + Uroporphyrinogen III <=> 2 S-Adenosyl-L-homocysteine + Precorrin 2 (R03194, EC 2.1.1.107). Catalysed by uroporphyrin-III C-methyltransferase: cobA (KJS93_00550), cobA (KJS93_05770).
  Anthraniloyl-CoA <=> 2-Methylquinolin-4-ol. Anthraniloyl-CoA + 2 Malonyl-CoA <=> 2-Methylquinolin-4-ol + 3 CO2 + 3 CoA (R12049, EC 2.3.1.-). Catalysed by acyl carrier protein: KJS93_09895, KJS93_10635, KJS93_13475, KJS93_15395, KJS93_15440.
  Indoleglycerol phosphate <=> Indole. Indoleglycerol phosphate <=> Indole + D-Glyceraldehyde 3-phosphate (R02340, EC 4.2.1.20). Catalysed by tryptophan synthase alpha chain: trpA; tryptophan synthase beta chain: trpB.
  L-Methionine <=> S-Adenosyl-L-methionine. Orthophosphate + Diphosphate + S-Adenosyl-L-methionine <=> ATP + L-Methionine + H2O (R00177, EC 2.5.1.6). Catalysed by S-adenosylmethionine synthetase: metK (KJS93_08065).
  L-Tryptophan <=> Tryptamine. L-Tryptophan <=> Tryptamine + CO2 (R00685, EC 4.1.1.105, 4.1.1.28). Catalysed by aromatic-L-amino-acid/L-tryptophan decarboxylase: KJS93_12360.
  dTDP-3-amino-2,3,6-trideoxy-4-keto-D-glucose <=> dTDP-3-N,N-dimethylamino-2,3,6-trideoxy-4-keto-D-glucose. 2 S-Adenosyl-L-methionine + dTDP-3-amino-2,3,6-trideoxy-4-keto-D-glucose <=> 2 S-Adenosyl-L-homocysteine + dTDP-3-N,N-dimethylamino-2,3,6-trideoxy-4-keto-D-glucose (R11045, EC 2.1.1.-). Catalysed by dTDP-3-amino-2,3,6-trideoxy-4-keto-D-glucose/dTDP-3-amino-3,4,6-trideoxy-alpha-D-glucopyranose N,N-dimethyltransferase: KJS93_20305.
  dTDP-3-amino-3,4,6-trideoxy-D-glucose <=> dTDP-D-desosamine. dTDP-3-amino-3,4,6-trideoxy-D-glucose + 2 S-Adenosyl-L-methionine <=> dTDP-D-desosamine + 2 S-Adenosyl-L-homocysteine (R06427, EC 2.1.1.234). Catalysed by dTDP-3-amino-2,3,6-trideoxy-4-keto-D-glucose/dTDP-3-amino-3,4,6-trideoxy-alpha-D-glucopyranose N,N-dimethyltransferase: KJS93_20305.
  Canthaxanthin <=> Phoenicoxanthin. Canthaxanthin + 2 Reduced ferredoxin + H+ + Oxygen <=> Phoenicoxanthin + 2 Oxidized ferredoxin + H2O (R07568, EC 1.14.15.24). Catalysed by beta-carotene 3-hydroxylase: KJS93_20220.
  Phoenicoxanthin <=> Astaxanthin. Phoenicoxanthin + 2 Reduced ferredoxin + H+ + Oxygen <=> Astaxanthin + 2 Oxidized ferredoxin + H2O (R07572, EC 1.14.15.24). Catalysed by beta-carotene 3-hydroxylase: KJS93_20220.
  L-Arogenate <=> L-Phenylalanine. L-Arogenate <=> L-Phenylalanine + H2O + CO2 (R00691, EC 4.2.1.51). Catalysed by prephenate dehydratase: KJS93_03955.
  trans,trans-Farnesyl diphosphate <=> di-trans,poly-cis-Undecaprenyl diphosphate. trans,trans-Farnesyl diphosphate + 8 Isopentenyl diphosphate <=> di-trans,poly-cis-Undecaprenyl diphosphate + 8 Diphosphate (R06447, EC 2.5.1.31). Catalysed by undecaprenyl diphosphate synthase: KJS93_19455.
  trans,trans-Farnesyl diphosphate <=> all-trans-Octaprenyl diphosphate. trans,trans-Farnesyl diphosphate + 5 Isopentenyl diphosphate <=> all-trans-Octaprenyl diphosphate + 5 Diphosphate (R09248, EC 2.5.1.90). Catalysed by octaprenyl-diphosphate synthase: KJS93_00935.
  Acyl-carrier protein + Malonyl-CoA <=> Malonyl-[acyl-carrier protein]. Malonyl-CoA + Acyl-carrier protein <=> CoA + Malonyl-[acyl-carrier protein] (R01626, EC 2.3.1.39). Catalysed by [acyl-carrier-protein] S-malonyltransferase: fabD (KJS93_01595).
  Acetyl-CoA <=> Malonyl-CoA. ATP + Acetyl-CoA + HCO3- <=> ADP + Orthophosphate + Malonyl-CoA (R00742, EC 6.4.1.2). Catalysed by acetyl-CoA carboxylase, biotin carboxylase subunit: accC (KJS93_01990); acetyl-CoA carboxylase carboxyl transferase subunit alpha: KJS93_09630; acetyl-CoA carboxylase carboxyl transferase subunit beta: accD (KJS93_05940); acetyl-CoA carboxylase biotin carboxyl carrier protein: accB (KJS93_01985).
  Acetaldehyde <=> Acetate. Acetaldehyde + NAD+ + H2O <=> Acetate + NADH + H+ (R00710, EC 1.2.1.3). Catalysed by aldehyde dehydrogenase (NAD+): KJS93_19515.
  Acetate <=> Acetyl-CoA. ATP + Acetate + CoA <=> AMP + Diphosphate + Acetyl-CoA (R00235, EC 6.2.1.1). Catalysed by acetyl-CoA synthetase: acsA (KJS93_09920), acs (KJS93_19730).
  Propanoyl-CoA + Acetyl-CoA <=> 2-Methylacetoacetyl-CoA. Propanoyl-CoA + Acetyl-CoA <=> CoA + 2-Methylacetoacetyl-CoA (R00927, EC 2.3.1.16). Catalysed by acetyl-CoA acyltransferase: KJS93_21105.
  cis-beta-D-Glucosyl-2-hydroxycinnamate <=> cis-2-Hydroxycinnamate. cis-beta-D-Glucosyl-2-hydroxycinnamate + H2O <=> cis-2-Hydroxycinnamate + D-Glucose (R04998, EC 3.2.1.21). Catalysed by beta-glucosidase: KJS93_03870; beta-glucosidase: KJS93_04450, KJS93_12665.
  Acetaldehyde <=> Acetate. Acetaldehyde + NADP+ + H2O <=> Acetate + NADPH + H+ (R00711, EC 1.2.1.-). Catalysed by aldehyde dehydrogenase: KJS93_19935.
  Malonyl-CoA <=> Dodecanoyl-[acyl-carrier protein]. Malonyl-CoA + Acetyl-CoA <=> Dodecanoyl-[acyl-carrier protein] (R11671). Catalysed by 3-oxoacyl-[acyl-carrier protein] reductase: KJS93_01330, fabG (KJS93_15220), fabG (KJS93_15450), KJS93_17905, KJS93_20350; enoyl-[acyl-carrier protein] reductase I: KJS93_11230; [acyl-carrier-protein] S-malonyltransferase: fabD.
  L-Aspartate <=> Oxaloacetate. L-Aspartate + 2-Oxoglutarate <=> Oxaloacetate + L-Glutamate (R00355, EC 2.6.1.1). Catalysed by aspartate aminotransferase: KJS93_01885, KJS93_09000, KJS93_17545.
  Oxaloacetate <=> Phosphoenolpyruvate. ATP + Oxaloacetate <=> ADP + Phosphoenolpyruvate + CO2 (R00341, EC 4.1.1.49). Catalysed by phosphoenolpyruvate carboxykinase (ATP): pckA (KJS93_11160).
  Pyruvate <=> Phosphoenolpyruvate. ATP + Pyruvate + H2O <=> AMP + Phosphoenolpyruvate + Orthophosphate (R00199, EC 2.7.9.2). Catalysed by pyruvate, water dikinase: ppsA (KJS93_05720).
  Pyruvate <=> Phosphoenolpyruvate. ATP + Pyruvate <=> ADP + Phosphoenolpyruvate (R00200, EC 2.7.1.40). Catalysed by pyruvate kinase: pyk (KJS93_05465).
  Pyruvate <=> Acetyl-CoA. Pyruvate + CoA + NAD+ <=> Acetyl-CoA + CO2 + NADH + H+ (R00209, EC 1.2.1.104). Catalysed by pyruvate dehydrogenase E1 component subunit alpha: pdhA (KJS93_06545), pdhA (KJS93_09915); pyruvate dehydrogenase E1 component subunit beta: KJS93_06020, KJS93_09905; dihydrolipoyl dehydrogenase: lpdA; pyruvate dehydrogenase E2 component (dihydrolipoyllysine-residue acetyltransferase): KJS93_09900, KJS93_21200.
  Pyruvate <=> Acetyl-CoA. 2 Reduced ferredoxin + Acetyl-CoA + CO2 + 2 H+ <=> 2 Oxidized ferredoxin + Pyruvate + CoA (R01196, EC 1.2.7.11). Catalysed by 2-oxoglutarate/2-oxoacid ferredoxin oxidoreductase subunit alpha: KJS93_19680; 2-oxoglutarate/2-oxoacid ferredoxin oxidoreductase subunit beta: KJS93_15770.
  4-Coumarate <=> 4-Hydroxystyrene. 4-Coumarate <=> 4-Hydroxystyrene + CO2 (R02952, EC 4.1.1.102). Catalysed by flavin prenyltransferase: KJS93_01485.
  Sinapyl alcohol <=> Syringyl lignin (R03919, EC 1.11.1.21). Catalysed by catalase-peroxidase: katG (KJS93_15650).
  3,4-Dihydroxy-L-phenylalanine <=> Dopamine. 3,4-Dihydroxy-L-phenylalanine <=> Dopamine + CO2 (R02080, EC 4.1.1.28). Catalysed by aromatic-L-amino-acid/L-tryptophan decarboxylase: KJS93_12360.
  Dopamine <=> 3,4-Dihydroxyphenylacetaldehyde. Dopamine + H2O + Oxygen <=> 3,4-Dihydroxyphenylacetaldehyde + Ammonia + Hydrogen peroxide (R04300, EC 1.4.3.4). Catalysed by monoamine oxidase: KJS93_09865.
  L-Tyrosine <=> 3-(4-Hydroxyphenyl)pyruvate. L-Tyrosine + 2-Oxoglutarate <=> 3-(4-Hydroxyphenyl)pyruvate + L-Glutamate (R00734, EC 2.6.1.1, 2.6.1.9). Catalysed by aspartate aminotransferase: KJS93_01885, KJS93_09000, KJS93_17545; histidinol-phosphate aminotransferase: hisC, KJS93_04775, KJS93_12320.
  L-Tyrosine <=> Tyramine. L-Tyrosine <=> Tyramine + CO2 (R00736, EC 4.1.1.28). Catalysed by aromatic-L-amino-acid/L-tryptophan decarboxylase: KJS93_12360.
  Coniferyl alcohol <=> Guaiacyl lignin (R02596, EC 1.11.1.21). Catalysed by catalase-peroxidase: katG.
  4-Coumaryl alcohol <=> p-Hydroxyphenyl lignin (R04007, EC 1.11.1.21). Catalysed by catalase-peroxidase: katG.
  all-trans-Neurosporene <=> beta-Zeacarotene (R04801, EC 5.5.1.19). Catalysed by lycopene beta-cyclase: KJS93_20225.
  Dimethylallyl diphosphate <=> tRNA containing 6-isopentenyladenosine. Dimethylallyl diphosphate + tRNA adenine <=> Diphosphate + tRNA containing 6-isopentenyladenosine (R01122, EC 2.5.1.75). Catalysed by tRNA dimethylallyltransferase: miaA (KJS93_04445).
  Dimethylallyl diphosphate <=> 1-Hydroxy-2-methyl-2-butenyl 4-diphosphate. Dimethylallyl diphosphate + 2 Oxidized ferredoxin + H2O <=> 1-Hydroxy-2-methyl-2-butenyl 4-diphosphate + 2 Reduced ferredoxin + 2 H+ (R08210, EC 1.17.7.4). Catalysed by 4-hydroxy-3-methylbut-2-en-1-yl diphosphate reductase: KJS93_01010.
  Chorismate <=> 3-[(1-Carboxyvinyl)oxy]benzoate. Chorismate <=> 3-[(1-Carboxyvinyl)oxy]benzoate + H2O (R10666, EC 4.2.1.151). Catalysed by chorismate dehydratase: KJS93_05505.
  3-[(1-Carboxyvinyl)oxy]benzoate <=> 6-Amino-6-deoxyfutalosine. S-Adenosyl-L-methionine + 3-[(1-Carboxyvinyl)oxy]benzoate + H2O <=> 6-Amino-6-deoxyfutalosine + L-Methionine + HCO3- (R10667, EC 2.5.1.120). Catalysed by aminodeoxyfutalosine synthase: mqnE (KJS93_08830).
  Dehypoxanthine futalosine <=> Cyclic dehypoxanthine futalosine. Dehypoxanthine futalosine + S-Adenosyl-L-methionine <=> Cyclic dehypoxanthine futalosine + 5'-Deoxyadenosine + L-Methionine (R08588, EC 1.21.98.1). Catalysed by cyclic dehypoxanthinyl futalosine synthase: mqnC (KJS93_16125).
  Cyclic dehypoxanthine futalosine <=> 1,4-Dihydroxy-6-naphthoate. Cyclic dehypoxanthine futalosine <=> 1,4-Dihydroxy-6-naphthoate + Glycerone (R08589, EC 4.1.99.29). Catalysed by 5,8-dihydroxy-2-naphthoate synthase: KJS93_01575.
  Menaquinone <=> Menaquinol. Menaquinone + H+ + NADH <=> Menaquinol + NAD+ (R02964, EC 1.6.5.2). Catalysed by NAD(P)H dehydrogenase (quinone): KJS93_18410.
  6-Amino-6-deoxyfutalosine <=> Futalosine. 6-Amino-6-deoxyfutalosine + H2O <=> Futalosine + Ammonia (R10695, EC 3.5.4.40). Catalysed by aminodeoxyfutalosine deaminase: KJS93_14035.
  Futalosine <=> Dehypoxanthine futalosine. Futalosine + H2O <=> Dehypoxanthine futalosine + Hypoxanthine (R08587, EC 3.2.2.26). Catalysed by futalosine hydrolase: mqnB (KJS93_01580).
  Phylloquinol <=> Phylloquinone. Phylloquinone + NADH + H+ <=> Phylloquinol + NAD+ (R03816, EC 1.6.5.2). Catalysed by NAD(P)H dehydrogenase (quinone): KJS93_18410.
  L-Histidine <=> Histamine. L-Histidine <=> Histamine + CO2 (R01167, EC 4.1.1.22). Catalysed by histidine decarboxylase: KJS93_02675.
  2-Oxoglutarate <=> Succinyl-CoA. 2 Reduced ferredoxin + Succinyl-CoA + CO2 + 2 H+ <=> 2 Oxidized ferredoxin + 2-Oxoglutarate + CoA (R01197, EC 1.2.7.11, 1.2.7.3). Catalysed by 2-oxoglutarate/2-oxoacid ferredoxin oxidoreductase subunit alpha: KJS93_19680; 2-oxoglutarate/2-oxoacid ferredoxin oxidoreductase subunit beta: KJS93_15770.
  2-Oxoglutarate <=> Succinyl-CoA. 2-Oxoglutarate + CoA + NAD+ <=> Succinyl-CoA + CO2 + NADH + H+ (R08549, EC 1.2.1.105). Catalysed by 2-oxoglutarate dehydrogenase E1 component: KJS93_10920; dihydrolipoyl dehydrogenase: lpdA; 2-oxoglutarate dehydrogenase E2 component (dihydrolipoamide succinyltransferase): KJS93_09160, odhB (KJS93_10915).
  L-Glutamate <=> 2-Oxoglutarate. 2 L-Glutamate + NADP+ <=> L-Glutamine + 2-Oxoglutarate + NADPH + H+ (R00114, EC 1.4.1.13). Catalysed by glutamate synthase (NADPH) large chain: gltB (KJS93_10530); glutamate synthase (NADPH) small chain: KJS93_10535.
  L-Glutamate <=> L-Glutamyl 5-phosphate. ATP + L-Glutamate <=> ADP + L-Glutamyl 5-phosphate (R00239, EC 2.7.2.11). Catalysed by glutamate 5-kinase: proB (KJS93_03720).
  N-Acetyl-L-glutamate <=> N-Acetyl-L-glutamate 5-phosphate. ATP + N-Acetyl-L-glutamate <=> ADP + N-Acetyl-L-glutamate 5-phosphate (R02649, EC 2.7.2.8). Catalysed by acetylglutamate kinase: argB (KJS93_03060).
  Uroporphyrinogen I <=> Coproporphyrinogen I. Uroporphyrinogen I <=> Coproporphyrinogen I + 4 CO2 (R04972, EC 4.1.1.37). Catalysed by uroporphyrinogen decarboxylase: hemE.
  Protoporphyrin <=> Magnesium protoporphyrin. ATP + Protoporphyrin + Magnesium cation + H2O <=> ADP + Orthophosphate + Magnesium protoporphyrin + 2 H+ (R03877, EC 6.6.1.1). Catalysed by magnesium chelatase subunit I: KJS93_05685.
  Heme <=> Heme O. Heme + H2O + trans,trans-Farnesyl diphosphate <=> Heme O + Diphosphate (R07411, EC 2.5.1.141). Catalysed by heme o synthase: cyoE (KJS93_15980).
  Heme O <=> Heme A. Heme O + H2O + 2 Acceptor <=> Heme A + 2 Reduced acceptor (R07412, EC 1.17.99.9). Catalysed by heme a synthase: KJS93_15695.
  3-Phospho-D-glycerate <=> 3-Phospho-D-glyceroyl phosphate. ATP + 3-Phospho-D-glycerate <=> ADP + 3-Phospho-D-glyceroyl phosphate (R01512, EC 2.7.2.3). Catalysed by phosphoglycerate kinase: KJS93_00805.
  3-Phospho-D-glycerate <=> 3-Phosphonooxypyruvate. 3-Phospho-D-glycerate + NAD+ <=> 3-Phosphonooxypyruvate + NADH + H+ (R01513, EC 1.1.1.95). Catalysed by D-3-phosphoglycerate dehydrogenase / 2-oxoglutarate reductase: serA (KJS93_06490), KJS93_20755.
  L-Serine <=> Pyruvate. L-Serine <=> Pyruvate + Ammonia (R00220, EC 4.3.1.17, 4.3.1.19). Catalysed by L-serine dehydratase: KJS93_01870, KJS93_08850; threonine dehydratase: ilvA (KJS93_10525).
  O-Phospho-L-serine <=> 3-Phosphonooxypyruvate. O-Phospho-L-serine + 2-Oxoglutarate <=> 3-Phosphonooxypyruvate + L-Glutamate (R04173, EC 2.6.1.52). Catalysed by phosphoserine aminotransferase: serC (KJS93_14395).
  L-Serine <=> L-Cysteine. L-Serine + Hydrogen sulfide <=> L-Cysteine + H2O (R00891, EC 4.2.1.22). Catalysed by cystathionine beta-synthase: KJS93_01545.
  L-Serine <=> L-Cystathionine. L-Serine + L-Homocysteine <=> L-Cystathionine + H2O (R01290, EC 4.2.1.22). Catalysed by cystathionine beta-synthase: KJS93_01545.
  L-Cystathionine <=> L-Homocysteine. L-Cystathionine + H2O <=> L-Homocysteine + Ammonia + Pyruvate (R01286, EC 4.4.1.13). Catalysed by cysteine-S-conjugate beta-lyase: KJS93_00480, KJS93_17345.
  L-Homocysteine <=> L-Methionine. 5-Methyltetrahydrofolate + L-Homocysteine <=> Tetrahydrofolate + L-Methionine (R00946, EC 2.1.1.13). Catalysed by 5-methyltetrahydrofolate--homocysteine methyltransferase: metH (KJS93_14735).
  2-(2'-Methylthio)ethylmalic acid <=> 3-(2'-Methylthio)ethylmalic acid (R08620, EC 4.2.1.170). Catalysed by 3-isopropylmalate/(R)-2-methylmalate dehydratase large subunit: leuC.
  2-Oxo-5-methylthiopentanoic acid <=> Homomethionine. 2-Oxo-5-methylthiopentanoic acid + L-Amino acid <=> Homomethionine + 2-Oxo acid (R08622, EC 2.6.1.-). Catalysed by branched-chain amino acid aminotransferase: KJS93_01565, KJS93_09465, KJS93_10500.
  D-Glycerate <=> 2-Phospho-D-glycerate. D-Glycerate + ATP <=> 2-Phospho-D-glycerate + ADP (R08572, EC 2.7.1.165). Catalysed by glycerate 2-kinase: KJS93_02295.
  2-Phospho-D-glycerate <=> Phosphoenolpyruvate. 2-Phospho-D-glycerate <=> Phosphoenolpyruvate + H2O (R00658, EC 4.2.1.11). Catalysed by enolase 1/2/3: eno (KJS93_19640).
  2-Phospho-D-glycerate <=> 3-Phospho-D-glycerate (R01518, EC 5.4.2.12). Catalysed by 2,3-bisphosphoglycerate-independent phosphoglycerate mutase: gpmI (KJS93_20485).
  Ammonia <=> L-Glutamine. L-Glutamine + H2O <=> L-Glutamate + Ammonia (R00256, EC 3.5.1.2, 6.3.5.5). Catalysed by glutaminase: glsA (KJS93_07065); carbamoyl-phosphate synthase large subunit: carB; carbamoyl-phosphate synthase small subunit: carA; phosphoribosylformylglycinamidine synthase subunit PurQ / glutaminase: purQ (KJS93_21595).
  L-Proline <=> (S)-1-Pyrroline-5-carboxylate. L-Proline + NAD+ <=> (S)-1-Pyrroline-5-carboxylate + NADH + H+ (R01248, EC 1.5.1.2). Catalysed by pyrroline-5-carboxylate reductase: proC (KJS93_09535).
  L-Proline <=> (S)-1-Pyrroline-5-carboxylate. L-Proline + NADP+ <=> (S)-1-Pyrroline-5-carboxylate + NADPH + H+ (R01251, EC 1.5.1.2). Catalysed by pyrroline-5-carboxylate reductase: proC.
  L-Proline <=> (S)-1-Pyrroline-5-carboxylate. L-Proline + Quinone <=> (S)-1-Pyrroline-5-carboxylate + Hydroquinone (R01253, EC 1.5.5.2). Catalysed by proline dehydrogenase: KJS93_02015, KJS93_20885.
  ATP + Glycerol <=> ADP + sn-Glycerol 3-phosphate (R00847, EC 2.7.1.30). Catalysed by glycerol kinase: glpK (KJS93_13580).
  Links D-Glyceraldehyde and D-Glycerate. D-Glyceraldehyde + NAD+ + H2O <=> D-Glycerate + NADH + H+ (R01752, EC 1.2.1.3). Catalysed by aldehyde dehydrogenase (NAD+): KJS93_19515.
  CDP-diacylglycerol <=> Phosphatidylserine. CDP-diacylglycerol + L-Serine <=> CMP + Phosphatidylserine (R01800, EC 2.7.8.8). Catalysed by CDP-diacylglycerol---serine O-phosphatidyltransferase: pssA (KJS93_11150).
  Phosphatidylserine <=> Phosphatidylethanolamine. Phosphatidylserine <=> Phosphatidylethanolamine + CO2 (R02055, EC 4.1.1.65). Catalysed by phosphatidylserine decarboxylase: KJS93_19615.
  Phosphatidate <=> CDP-diacylglycerol. CTP + Phosphatidate <=> Diphosphate + CDP-diacylglycerol (R01799, EC 2.7.7.41). Catalysed by phosphatidate cytidylyltransferase: KJS93_19540.
  Phosphatidate <=> 1-Acyl-sn-glycerol 3-phosphate. Phosphatidate + CoA <=> 1-Acyl-sn-glycerol 3-phosphate + Acyl-CoA (R02241, EC 2.3.1.51). Catalysed by 1-acyl-sn-glycerol-3-phosphate acyltransferase: KJS93_05665, KJS93_07135.
  Phosphatidylcholine <=> 1,2-Diacyl-sn-glycerol. Phosphatidylcholine + H2O <=> 1,2-Diacyl-sn-glycerol + Choline phosphate (R01312, EC 3.1.4.3). Catalysed by phospholipase C: KJS93_00110.
  Phosphatidylethanolamine <=> 1,2-Diacyl-sn-glycerol. Phosphatidylethanolamine + H2O <=> 1,2-Diacyl-sn-glycerol + Ethanolamine phosphate (R02052, EC 3.1.4.3). Catalysed by phospholipase C: KJS93_00110.
